One subsystem of metaCycRxns (SysBioChalmers/RAVEN), a genome-scale metabolic model of an organism or community that the file does not name: 3 reactions.

1. 2-trans,6-trans-farnesyl-diphosphate diphosphate-lyase, EC 4.2.3.22
   Farnesyldiphosphate + H2O -> Germacradienol + PPi

2. germacradienol lyase, EC 4.1.99.16
   Germacradienol -> Acetone + (1S,4aS)-1,4a-dimethyl-1,2,3,4,4a,5,6,8a-octahydronaphthalene
   Evidence: PMID 16787064, 17080683, 17873868

3. geosmin synthase, EC 4.1.99.16
   (1S,4aS)-1,4a-dimethyl-1,2,3,4,4a,5,6,8a-octahydronaphthalene + H2O -> Geosmin
   Evidence: PMID 16787064, 17080683, 17873868

Subsystem: geosmin biosynthesis